Pathway: Metabolic pathways - Helicobacter pylori Sat464 (part 2 of 4)
KEGG pathway hpt01100
Organism: Helicobacter pylori Sat464 (Prokaryotes > Bacteria > Campylobacterota > Helicobacter)
The steps and any description are KEGG's general ones. This genome's genes are matched to them by orthology.

Menaquinone biosynthesis, modified futalosine pathway (module M00931, complete in this genome):
1) Chorismate <=> 3-[(1-Carboxyvinyl)oxy]benzoate. Chorismate <=> 3-[(1-Carboxyvinyl)oxy]benzoate + H2O (R10666, EC 4.2.1.151). Catalysed by chorismate dehydratase: HPSAT_02890.
2) 3-[(1-Carboxyvinyl)oxy]benzoate <=> 6-Amino-6-deoxyfutalosine. S-Adenosyl-L-methionine + 3-[(1-Carboxyvinyl)oxy]benzoate + H2O <=> 6-Amino-6-deoxyfutalosine + L-Methionine + HCO3- (R10667, EC 2.5.1.120). Catalysed by aminodeoxyfutalosine synthase: HPSAT_03515.
3) 6-Amino-6-deoxyfutalosine <=> Dehypoxanthine futalosine. 6-Amino-6-deoxyfutalosine + H2O <=> Dehypoxanthine futalosine + Adenine (R10668, EC 3.2.2.30). Catalysed by adenosylhomocysteine/aminodeoxyfutalosine nucleosidase: HPSAT_00410.
4) Dehypoxanthine futalosine <=> Cyclic dehypoxanthine futalosine. Dehypoxanthine futalosine + S-Adenosyl-L-methionine <=> Cyclic dehypoxanthine futalosine + 5'-Deoxyadenosine + L-Methionine (R08588, EC 1.21.98.1). Catalysed by cyclic dehypoxanthinyl futalosine synthase: HPSAT_03505.
5) Cyclic dehypoxanthine futalosine <=> 1,4-Dihydroxy-6-naphthoate. Cyclic dehypoxanthine futalosine <=> 1,4-Dihydroxy-6-naphthoate + Glycerone (R08589, EC 4.1.99.29). Catalysed by 5,8-dihydroxy-2-naphthoate synthase: HPSAT_00730.

Adenine ribonucleotide biosynthesis, IMP => ADP,ATP (module M00049, complete in this genome):
1) IMP <=> N6-(1,2-Dicarboxyethyl)-AMP. GTP + IMP + L-Aspartate <=> GDP + Orthophosphate + N6-(1,2-Dicarboxyethyl)-AMP (R01135, EC 6.3.4.4). Catalysed by adenylosuccinate synthase: HPSAT_01275.
2) N6-(1,2-Dicarboxyethyl)-AMP <=> AMP. N6-(1,2-Dicarboxyethyl)-AMP <=> Fumarate + AMP (R01083, EC 4.3.2.2). Catalysed by adenylosuccinate lyase: HPSAT_05325.
3) AMP <=> ADP. ATP + AMP <=> 2 ADP (R00127, EC 2.7.4.3). Catalysed by adenylate kinase: adk (HPSAT_03710).
4) ADP <=> ATP. ATP + NDP <=> ADP + Nucleoside triphosphate (R00331, EC 2.7.4.6). Catalysed by nucleoside-diphosphate kinase: ndk.

CMP-KDO biosynthesis, ribulose-5P => CMP-KDO (module M00063, complete in this genome):
1) D-Ribulose 5-phosphate <=> D-Arabinose 5-phosphate. D-Arabinose 5-phosphate <=> D-Ribulose 5-phosphate (R01530, EC 5.3.1.13). Catalysed by arabinose-5-phosphate isomerase: HPSAT_06830.
2) D-Arabinose 5-phosphate <=> 3-Deoxy-D-manno-octulosonate 8-phosphate. 3-Deoxy-D-manno-octulosonate 8-phosphate + Orthophosphate <=> Phosphoenolpyruvate + D-Arabinose 5-phosphate + H2O (R03254, EC 2.5.1.55). Catalysed by 2-dehydro-3-deoxyphosphooctonate aldolase (KDO 8-P synthase): HPSAT_00015.
3) 3-Deoxy-D-manno-octulosonate 8-phosphate <=> 3-Deoxy-D-manno-octulosonate. 3-Deoxy-D-manno-octulosonate 8-phosphate + H2O <=> 3-Deoxy-D-manno-octulosonate + Orthophosphate (R03350, EC 3.1.3.45). Catalysed by 3-deoxy-D-manno-octulosonate 8-phosphate phosphatase (KDO 8-P phosphatase): HPSAT_07695.
4) 3-Deoxy-D-manno-octulosonate <=> CMP-3-deoxy-D-manno-octulosonate. CTP + 3-Deoxy-D-manno-octulosonate <=> Diphosphate + CMP-3-deoxy-D-manno-octulosonate (R03351, EC 2.7.7.38). Catalysed by 3-deoxy-manno-octulosonate cytidylyltransferase (CMP-KDO synthetase): HPSAT_01150.

Entner-Doudoroff pathway, glucose-6P => glyceraldehyde-3P + pyruvate (module M00008, complete in this genome):
1) beta-D-Glucose 6-phosphate <=> D-Glucono-1,5-lactone 6-phosphate. beta-D-Glucose 6-phosphate + NADP+ <=> D-Glucono-1,5-lactone 6-phosphate + NADPH + H+ (R02736, EC 1.1.1.363, 1.1.1.49). Catalysed by glucose-6-phosphate 1-dehydrogenase: HPSAT_05260.
2) D-Glucono-1,5-lactone 6-phosphate <=> 6-Phospho-D-gluconate. D-Glucono-1,5-lactone 6-phosphate + H2O <=> 6-Phospho-D-gluconate (R02035, EC 3.1.1.31). Catalysed by 6-phosphogluconolactonase: HPSAT_05265.
3) 6-Phospho-D-gluconate <=> 2-Dehydro-3-deoxy-6-phospho-D-gluconate. 6-Phospho-D-gluconate <=> 2-Dehydro-3-deoxy-6-phospho-D-gluconate + H2O (R02036, EC 4.2.1.12). Catalysed by phosphogluconate dehydratase: HPSAT_05255.
4) 2-Dehydro-3-deoxy-6-phospho-D-gluconate <=> D-Glyceraldehyde 3-phosphate + Pyruvate (R05605, EC 4.1.2.14). Catalysed by 2-dehydro-3-deoxyphosphogluconate aldolase / (4S)-4-hydroxy-2-oxoglutarate aldolase: HPSAT_05250.

Fatty acid biosynthesis, initiation (module M00082, complete in this genome):
1) Acetyl-CoA <=> Malonyl-CoA. ATP + Acetyl-CoA + HCO3- <=> ADP + Orthophosphate + Malonyl-CoA (R00742, EC 6.4.1.2). Catalysed by acetyl-CoA carboxylase, biotin carboxylase subunit: HPSAT_05175; acetyl-CoA carboxylase carboxyl transferase subunit alpha: HPSAT_04020; acetyl-CoA carboxylase carboxyl transferase subunit beta: HPSAT_04655; acetyl-CoA carboxylase biotin carboxyl carrier protein: HPSAT_05170.
2) Malonyl-CoA <=> Malonyl-[acyl-carrier protein]. Malonyl-CoA + Acyl-carrier protein <=> CoA + Malonyl-[acyl-carrier protein] (R01626, EC 2.3.1.39). Catalysed by [acyl-carrier-protein] S-malonyltransferase: HPSAT_00415.
3) From the substrate of step 1: Acetyl-CoA <=> Acetyl-[acyl-carrier protein]. Reaction R01624. No gene is listed for this step.
4) Acetyl-[acyl-carrier protein] + Malonyl-[acyl-carrier protein] <=> Acetoacetyl-[acp]. Reaction R04355 (HPSAT_04015), as in step 1 of module M00083.
  Alternative to steps 3-4: Acetyl-CoA + Malonyl-[acyl-carrier protein] <=> Acetoacetyl-[acp]. Acetyl-CoA + Malonyl-[acyl-carrier protein] <=> Acetoacetyl-[acp] + CoA + CO2 (R10707, EC 2.3.1.180). Catalysed by 3-oxoacyl-[acyl-carrier-protein] synthase III: HPSAT_00995.

Thiamine salvage pathway, HMP/HET => TMP (module M00899, complete in this genome):
1) 5-(2-Hydroxyethyl)-4-methylthiazole <=> 4-Methyl-5-(2-phosphooxyethyl)thiazole. ATP + 5-(2-Hydroxyethyl)-4-methylthiazole <=> ADP + 4-Methyl-5-(2-phosphooxyethyl)thiazole (R04448, EC 2.7.1.50). Catalysed by hydroxyethylthiazole kinase: HPSAT_02495.
2) New starting compound: 4-Amino-5-hydroxymethyl-2-methylpyrimidine <=> 4-Amino-2-methyl-5-(phosphooxymethyl)pyrimidine. ATP + 4-Amino-5-hydroxymethyl-2-methylpyrimidine <=> ADP + 4-Amino-2-methyl-5-(phosphooxymethyl)pyrimidine (R03471, EC 2.7.1.49). Catalysed by hydroxymethylpyrimidine/phosphomethylpyrimidine kinase: HPSAT_02500.
3) 4-Amino-2-methyl-5-(phosphooxymethyl)pyrimidine <=> 4-Amino-5-hydroxymethyl-2-methylpyrimidine diphosphate. ATP + 4-Amino-2-methyl-5-(phosphooxymethyl)pyrimidine <=> ADP + 4-Amino-5-hydroxymethyl-2-methylpyrimidine diphosphate (R04509, EC 2.7.4.7). Catalysed by hydroxymethylpyrimidine/phosphomethylpyrimidine kinase: HPSAT_02500.
4) 4-Amino-5-hydroxymethyl-2-methylpyrimidine diphosphate + 4-Methyl-5-(2-phosphooxyethyl)thiazole <=> Thiamin monophosphate. 4-Amino-5-hydroxymethyl-2-methylpyrimidine diphosphate + 4-Methyl-5-(2-phosphooxyethyl)thiazole <=> Diphosphate + Thiamin monophosphate (R03223, EC 2.5.1.3). Catalysed by thiamine-phosphate pyrophosphorylase: thiE (HPSAT_02505).

UDP-Glc biosynthesis, Glc => UDP-Glc (module M00549, complete in this genome):
1) alpha-D-Glucose <=> alpha-D-Glucose 6-phosphate. ATP + alpha-D-Glucose <=> ADP + alpha-D-Glucose 6-phosphate (R01786, EC 2.7.1.2). Catalysed by glucokinase: glk (HPSAT_05270).
2) alpha-D-Glucose 6-phosphate <=> D-Glucose 1-phosphate. D-Glucose 1-phosphate <=> alpha-D-Glucose 6-phosphate (R00959, EC 5.4.2.2). Catalysed by phosphomannomutase / phosphoglucomutase: HPSAT_06165.
3) D-Glucose 1-phosphate <=> UDP-glucose. UTP + D-Glucose 1-phosphate <=> Diphosphate + UDP-glucose (R00289, EC 2.7.7.9). Catalysed by UTP--glucose-1-phosphate uridylyltransferase: HPSAT_03560.

Phosphatidylethanolamine (PE) biosynthesis, PA => PS => PE (module M00093, complete in this genome):
1) Phosphatidate <=> CDP-diacylglycerol. CTP + Phosphatidate <=> Diphosphate + CDP-diacylglycerol (R01799, EC 2.7.7.41). Catalysed by phosphatidate cytidylyltransferase: HPSAT_01065.
2) CDP-diacylglycerol <=> Phosphatidylserine. CDP-diacylglycerol + L-Serine <=> CMP + Phosphatidylserine (R01800, EC 2.7.8.8). Catalysed by CDP-diacylglycerol---serine O-phosphatidyltransferase: HPSAT_01890.
3) Phosphatidylserine <=> Phosphatidylethanolamine. Phosphatidylserine <=> Phosphatidylethanolamine + CO2 (R02055, EC 4.1.1.65). Catalysed by phosphatidylserine decarboxylase: HPSAT_06575.

Cysteine biosynthesis, serine => cysteine (module M00021, complete in this genome):
1) L-Serine <=> O-Acetyl-L-serine. L-Serine + Acetyl-CoA <=> O-Acetyl-L-serine + CoA (R00586, EC 2.3.1.30). Catalysed by serine O-acetyltransferase: HPSAT_05840.
2) O-Acetyl-L-serine + Hydrogen sulfide <=> L-Cysteine. O-Acetyl-L-serine + Hydrogen sulfide <=> L-Cysteine + Acetate (R00897, EC 2.5.1.47). Catalysed by cysteine synthase: HPSAT_00505.

Phosphate acetyltransferase-acetate kinase pathway, acetyl-CoA => acetate (module M00579, complete in this genome):
1) Acetyl-CoA <=> Acetyl phosphate. Acetyl-CoA + Orthophosphate <=> CoA + Acetyl phosphate (R00230, EC 2.3.1.8). Catalysed by phosphate acetyltransferase: HPSAT_04430.
2) Acetyl phosphate <=> Acetate. ATP + Acetate <=> ADP + Acetyl phosphate (R00315, EC 2.7.2.1). Catalysed by acetate kinase: HPSAT_04425.

Proline degradation, proline => glutamate (module M00970, complete in this genome):
1) L-Proline <=> (S)-1-Pyrroline-5-carboxylate. L-Proline + Quinone <=> (S)-1-Pyrroline-5-carboxylate + Hydroquinone (R01253, EC 1.5.5.2). Catalysed by RHH-type transcriptional regulator, proline utilization regulon repressor / proline dehydrogenase / delta 1-pyrroline-5-carboxylate dehydrogenase: HPSAT_00270.
2) (S)-1-Pyrroline-5-carboxylate <=> L-Glutamate 5-semialdehyde. L-Glutamate 5-semialdehyde <=> (S)-1-Pyrroline-5-carboxylate + H2O (R03314). Non-enzymatic.
3) L-Glutamate 5-semialdehyde <=> L-Glutamate. L-Glutamate 5-semialdehyde + NADP+ + H2O <=> L-Glutamate + NADPH + H+ (R13148, EC 1.2.1.88). Catalysed by RHH-type transcriptional regulator, proline utilization regulon repressor / proline dehydrogenase / delta 1-pyrroline-5-carboxylate dehydrogenase: HPSAT_00270.

GDP-L-Fuc biosynthesis, GDP-Man => GDP-L-Fuc (module M01016, complete in this genome):
1) GDP-mannose <=> GDP-4-dehydro-6-deoxy-D-mannose. GDP-mannose <=> GDP-4-dehydro-6-deoxy-D-mannose + H2O (R00888, EC 4.2.1.47). Catalysed by GDPmannose 4,6-dehydratase: HPSAT_00215.
2) GDP-4-dehydro-6-deoxy-D-mannose <=> GDP-L-fucose. GDP-L-fucose + NADP+ <=> GDP-4-dehydro-6-deoxy-D-mannose + NADPH + H+ (R05692, EC 1.1.1.271). Catalysed by GDP-L-fucose synthase: HPSAT_00220.

Citrate cycle (TCA cycle, Krebs cycle) (module M00009, partly present):
1) Acetyl-CoA + Oxaloacetate <=> Citrate. Reaction R00351 (gltA), as in step 1 of module M00010.
2) Citrate <=> Isocitrate. Reaction R01325 (HPSAT_02885), as in step 2 of module M00010. Then: Reaction R01900 (HPSAT_02885), as in step 2 of module M00010. Alternatively: Reaction R01324 (HPSAT_02885), as in step 2 of module M00010.
3) Isocitrate <=> 2-Oxoglutarate. Reaction R01899 (HPSAT_00130), as in step 3 of module M00010. Then: Reaction R00268 (HPSAT_00130), as in step 3 of module M00010. Alternatively: Reaction R00267 (HPSAT_00130), as in step 3 of module M00010.
4) 2-Oxoglutarate + Enzyme N6-(lipoyl)lysine => [Dihydrolipoyllysine-residue succinyltransferase] S-succinyldihydrolipoyllysine. Reaction R00621 then R03316 or R01700. No gene is listed for this step.
5) [Dihydrolipoyllysine-residue succinyltransferase] S-succinyldihydrolipoyllysine => Succinyl-CoA + Enzyme N6-(dihydrolipoyl)lysine. Reaction R02570. No gene is listed for this step.
6) Enzyme N6-(dihydrolipoyl)lysine <=> Enzyme N6-(lipoyl)lysine. Reaction R07618. No gene is listed for this step.
  Alternative to steps 4-5: 2-Oxoglutarate <=> Succinyl-CoA. 2 Reduced ferredoxin + Succinyl-CoA + CO2 + 2 H+ <=> 2 Oxidized ferredoxin + 2-Oxoglutarate + CoA (R01197, EC 1.2.7.11, 1.2.7.3). Catalysed by 2-oxoglutarate/2-oxoacid ferredoxin oxidoreductase subunit alpha: oorA (HPSAT_03850); 2-oxoglutarate/2-oxoacid ferredoxin oxidoreductase subunit beta: oorB (HPSAT_03845); 2-oxoglutarate ferredoxin oxidoreductase subunit delta: oorD (HPSAT_03855); 2-oxoglutarate ferredoxin oxidoreductase subunit gamma: oorC (HPSAT_03840).
7) Succinyl-CoA <=> Succinate. Reaction R00405 or R00432 or R00727 or R10343. No gene is listed for this step.
8) Succinate <=> Fumarate. Quinone + Succinate <=> Hydroquinone + Fumarate (R02164, EC 1.3.5.1). Catalysed by succinate dehydrogenase flavoprotein subunit: HPSAT_00945; succinate dehydrogenase iron-sulfur subunit: frdB (HPSAT_00940); succinate dehydrogenase subunit C: HPSAT_00950.
9) Fumarate <=> (S)-Malate. (S)-Malate <=> Fumarate + H2O (R01082, EC 4.2.1.2). Catalysed by fumarate hydratase, class II: fumC (HPSAT_06410).
10) (S)-Malate <=> Oxaloacetate. (S)-Malate + Quinone <=> Oxaloacetate + Hydroquinone (R00361, EC 1.1.5.4). Catalysed by malate dehydrogenase (quinone): HPSAT_00395.

Reductive pentose phosphate cycle (Calvin cycle) (module M00165, partly present):
1) CO2 + D-Ribulose 1,5-bisphosphate <=> 3-Phospho-D-glycerate. Reaction R00024. No gene is listed for this step.
2) 3-Phospho-D-glycerate <=> 3-Phospho-D-glyceroyl phosphate. ATP + 3-Phospho-D-glycerate <=> ADP + 3-Phospho-D-glyceroyl phosphate (R01512, EC 2.7.2.3). Catalysed by phosphoglycerate kinase: pgk (HPSAT_06515).
3) 3-Phospho-D-glyceroyl phosphate <=> D-Glyceraldehyde 3-phosphate. D-Glyceraldehyde 3-phosphate + Orthophosphate + NAD+ <=> 3-Phospho-D-glyceroyl phosphate + NADH + H+ (R01061, EC 1.2.1.12). Catalysed by glyceraldehyde 3-phosphate dehydrogenase (phosphorylating): HPSAT_04505, HPSAT_06520.
4) D-Glyceraldehyde 3-phosphate <=> Glycerone phosphate (R01015, EC 5.3.1.1). Catalysed by triosephosphate isomerase (TIM): tpiA (HPSAT_00955).
5) D-Glyceraldehyde 3-phosphate + Glycerone phosphate <=> D-Fructose 1,6-bisphosphate. D-Fructose 1,6-bisphosphate <=> Glycerone phosphate + D-Glyceraldehyde 3-phosphate (R01068, EC 4.1.2.13). Catalysed by fructose-bisphosphate aldolase, class II: HPSAT_00855.
6) D-Fructose 1,6-bisphosphate <=> D-Fructose 6-phosphate. D-Fructose 1,6-bisphosphate + H2O <=> D-Fructose 6-phosphate + Orthophosphate (R00762, EC 3.1.3.11). Catalysed by fructose-1,6-bisphosphatase I: HPSAT_07480.
7) D-Fructose 6-phosphate + D-Glyceraldehyde 3-phosphate <=> D-Erythrose 4-phosphate + D-Xylulose 5-phosphate. Reaction R01067 (HPSAT_01800), as in step 1 of module M00007.
8) D-Erythrose 4-phosphate + Glycerone phosphate <=> Sedoheptulose 1,7-bisphosphate. Sedoheptulose 1,7-bisphosphate <=> Glycerone phosphate + D-Erythrose 4-phosphate (R01829, EC 4.1.2.13). Catalysed by fructose-bisphosphate aldolase, class II: HPSAT_00855.
9) From the product of step 7: D-Erythrose 4-phosphate + D-Fructose 6-phosphate <=> Sedoheptulose 7-phosphate + D-Glyceraldehyde 3-phosphate. Reaction R08575 (HPSAT_07200), as in step 2 of module M00007.
10) From the product of step 8: Sedoheptulose 1,7-bisphosphate <=> Sedoheptulose 7-phosphate. Reaction R01845. No gene is listed for this step.
11) Sedoheptulose 7-phosphate + D-Glyceraldehyde 3-phosphate <=> D-Ribose 5-phosphate + D-Xylulose 5-phosphate. Reaction R01641 (HPSAT_01800), as in step 3 of module M00007.
12) D-Ribose 5-phosphate <=> D-Ribulose 5-phosphate. Reaction R01056 (HPSAT_03935), as in step 5 of module M00007.
13) From the product of step 11: D-Xylulose 5-phosphate <=> D-Ribulose 5-phosphate. Reaction R01529 (HPSAT_07475), as in step 4 of module M00007.
14) D-Ribulose 5-phosphate <=> D-Ribulose 1,5-bisphosphate. Reaction R01523. No gene is listed for this step.

Pentose phosphate pathway (Pentose phosphate cycle) (module M00004, partly present):
1) beta-D-Glucose 6-phosphate <=> D-Glucono-1,5-lactone 6-phosphate. Reaction R02736 (HPSAT_05260), as in step 1 of module M00008. Alternatively: beta-D-Glucose 6-phosphate + NAD+ <=> D-Glucono-1,5-lactone 6-phosphate + NADH + H+ (R10907, EC 1.1.1.363). Catalysed by glucose-6-phosphate 1-dehydrogenase: HPSAT_05260.
2) D-Glucono-1,5-lactone 6-phosphate <=> 6-Phospho-D-gluconate. Reaction R02035 (HPSAT_05265), as in step 2 of module M00008.
3) 6-Phospho-D-gluconate <=> D-Ribulose 5-phosphate. Reaction R01528 or R10221. No gene is listed for this step.
4) D-Ribulose 5-phosphate <=> D-Xylulose 5-phosphate. Reaction R01529 (HPSAT_07475), as in step 4 of module M00007.
5) From the product of step 3: D-Ribulose 5-phosphate <=> D-Ribose 5-phosphate. Reaction R01056 (HPSAT_03935), as in step 5 of module M00007.
6) D-Ribose 5-phosphate + D-Xylulose 5-phosphate <=> Sedoheptulose 7-phosphate + D-Glyceraldehyde 3-phosphate. Reaction R01641 (HPSAT_01800), as in step 3 of module M00007.
7) Sedoheptulose 7-phosphate + D-Glyceraldehyde 3-phosphate <=> D-Erythrose 4-phosphate + D-Fructose 6-phosphate. Reaction R08575 (HPSAT_07200), as in step 2 of module M00007.
8) D-Erythrose 4-phosphate + D-Xylulose 5-phosphate <=> D-Fructose 6-phosphate + D-Glyceraldehyde 3-phosphate. Reaction R01067 (HPSAT_01800), as in step 1 of module M00007.
9) D-Fructose 6-phosphate <=> alpha-D-Glucose 6-phosphate. alpha-D-Glucose 6-phosphate <=> D-Fructose 6-phosphate (R13199, EC 5.3.1.9). Catalysed by glucose-6-phosphate isomerase: pgi (HPSAT_05620).
10) alpha-D-Glucose 6-phosphate <=> beta-D-Glucose 6-phosphate (R02739, EC 5.3.1.9). Catalysed by glucose-6-phosphate isomerase: pgi.

Tetrahydrofolate biosynthesis, GTP => THF (module M00126, partly present):
1) GTP <=> Formamidopyrimidine nucleoside triphosphate. Reaction R00428 (folE, HPSAT_04700), as in step 1 of module M00988.
2) Formamidopyrimidine nucleoside triphosphate <=> 2,5-Diaminopyrimidine nucleoside triphosphate. Reaction R05046 (folE, HPSAT_04700), as in step 2 of module M00988.
3) 2,5-Diaminopyrimidine nucleoside triphosphate <=> 2,5-Diamino-6-(5'-triphosphoryl-3',4'-trihydroxy-2'-oxopentyl)-amino-4-oxopyrimidine. Reaction R05048 (folE, HPSAT_04700), as in step 3 of module M00988.
4) 2,5-Diamino-6-(5'-triphosphoryl-3',4'-trihydroxy-2'-oxopentyl)-amino-4-oxopyrimidine <=> 7,8-Dihydroneopterin 3'-triphosphate. Reaction R04639 (folE, HPSAT_04700), as in step 4 of module M00988.
5) 7,8-Dihydroneopterin 3'-triphosphate <=> Dihydroneopterin phosphate. Reaction R04638. No gene is listed for this step.
6) Dihydroneopterin phosphate <=> 7,8-Dihydroneopterin. Reaction R04621. No gene is listed for this step.
7) 7,8-Dihydroneopterin <=> 6-(Hydroxymethyl)-7,8-dihydropterin. 7,8-Dihydroneopterin <=> Glycolaldehyde + 6-(Hydroxymethyl)-7,8-dihydropterin (R03504, EC 4.1.2.25). Catalysed by 7,8-dihydroneopterin aldolase/epimerase/oxygenase: HPSAT_07285.
8) 6-(Hydroxymethyl)-7,8-dihydropterin <=> 6-Hydroxymethyl-7,8-dihydropterin diphosphate. ATP + 6-(Hydroxymethyl)-7,8-dihydropterin <=> AMP + 6-Hydroxymethyl-7,8-dihydropterin diphosphate (R03503, EC 2.7.6.3). Catalysed by 2-amino-4-hydroxy-6-hydroxymethyldihydropteridine diphosphokinase: HPSAT_02060.
9) From the product of step 7: 6-(Hydroxymethyl)-7,8-dihydropterin <=> Dihydropteroate. 6-(Hydroxymethyl)-7,8-dihydropterin + 4-Aminobenzoate <=> Dihydropteroate + H2O (R03066, EC 2.5.1.15). Catalysed by dihydropteroate synthase: HPSAT_05935.
10) From the product of step 8: 6-Hydroxymethyl-7,8-dihydropterin diphosphate <=> Dihydropteroate. 6-Hydroxymethyl-7,8-dihydropterin diphosphate + 4-Aminobenzoate <=> Diphosphate + Dihydropteroate (R03067, EC 2.5.1.15). Catalysed by dihydropteroate synthase: HPSAT_05935.
11) Dihydropteroate <=> Dihydrofolate. ATP + Dihydropteroate + L-Glutamate <=> ADP + Orthophosphate + Dihydrofolate (R02237, EC 6.3.2.12, 6.3.2.17). Catalysed by dihydrofolate synthase / folylpolyglutamate synthase: HPSAT_07580.
12) Dihydrofolate <=> Tetrahydrofolate. Reaction R00936 or R00939. No gene is listed for this step.

KDO2-lipid A biosynthesis, Raetz pathway, LpxL-LpxM type (module M00060, partly present):
1) UDP-N-acetyl-alpha-D-glucosamine <=> UDP-3-O-(3-hydroxytetradecanoyl)-N-acetylglucosamine. (3R)-3-Hydroxytetradecanoyl-[acyl-carrier protein] + UDP-N-acetyl-alpha-D-glucosamine <=> Acyl-carrier protein + UDP-3-O-(3-hydroxytetradecanoyl)-N-acetylglucosamine (R04567, EC 2.3.1.129). Catalysed by UDP-N-acetylglucosamine acyltransferase: HPSAT_06665.
2) UDP-3-O-(3-hydroxytetradecanoyl)-N-acetylglucosamine <=> UDP-3-O-(3-hydroxytetradecanoyl)-D-glucosamine. UDP-3-O-(3-hydroxytetradecanoyl)-N-acetylglucosamine + H2O <=> UDP-3-O-(3-hydroxytetradecanoyl)-D-glucosamine + Acetate (R04587, EC 3.5.1.108). Catalysed by UDP-3-O-[3-hydroxymyristoyl] N-acetylglucosamine deacetylase: lpxC (HPSAT_01985).
3) UDP-3-O-(3-hydroxytetradecanoyl)-D-glucosamine <=> UDP-2,3-bis(3-hydroxytetradecanoyl)glucosamine. UDP-3-O-(3-hydroxytetradecanoyl)-D-glucosamine + (3R)-3-Hydroxytetradecanoyl-[acyl-carrier protein] <=> UDP-2,3-bis(3-hydroxytetradecanoyl)glucosamine + Acyl-carrier protein (R04550, EC 2.3.1.191). Catalysed by UDP-3-O-[3-hydroxymyristoyl] glucosamine N-acyltransferase: lpxD (HPSAT_00965).
4) UDP-2,3-bis(3-hydroxytetradecanoyl)glucosamine <=> Lipid X. UDP-2,3-bis(3-hydroxytetradecanoyl)glucosamine + H2O <=> UMP + Lipid X (R04549, EC 3.6.1.54). Catalysed by UDP-2,3-diacylglucosamine hydrolase: HPSAT_05045.
5) UDP-2,3-bis(3-hydroxytetradecanoyl)glucosamine + Lipid X <=> Lipid A disaccharide. UDP-2,3-bis(3-hydroxytetradecanoyl)glucosamine + Lipid X <=> UDP + Lipid A disaccharide (R04606, EC 2.4.1.182). Catalysed by lipid-A-disaccharide synthase: HPSAT_02395.
6) Lipid A disaccharide <=> 2,3,2'3'-Tetrakis(3-hydroxytetradecanoyl)-D-glucosaminyl-1,6-beta-D-glucosamine 1,4'-bisphosphate. ATP + Lipid A disaccharide <=> ADP + 2,3,2'3'-Tetrakis(3-hydroxytetradecanoyl)-D-glucosaminyl-1,6-beta-D-glucosamine 1,4'-bisphosphate (R04657, EC 2.7.1.130). Catalysed by tetraacyldisaccharide 4'-kinase: lpxK (HPSAT_01640).
7) 2,3,2'3'-Tetrakis(3-hydroxytetradecanoyl)-D-glucosaminyl-1,6-beta-D-glucosamine 1,4'-bisphosphate <=> 3-Deoxy-D-manno-octulosonyl-lipid IV(A). 2,3,2'3'-Tetrakis(3-hydroxytetradecanoyl)-D-glucosaminyl-1,6-beta-D-glucosamine 1,4'-bisphosphate + CMP-3-deoxy-D-manno-octulosonate <=> 3-Deoxy-D-manno-octulosonyl-lipid IV(A) + CMP (R04658, EC 2.4.99.12). Catalysed by 3-deoxy-D-manno-octulosonic-acid transferase: HPSAT_04690.
8) 3-Deoxy-D-manno-octulosonyl-lipid IV(A) <=> KDO2-lipid IVA. 3-Deoxy-D-manno-octulosonyl-lipid IV(A) + CMP-3-deoxy-D-manno-octulosonate <=> KDO2-lipid IVA + CMP (R05074, EC 2.4.99.13). Catalysed by 3-deoxy-D-manno-octulosonic-acid transferase: HPSAT_04690.
9) KDO2-lipid IVA <=> Lauroyl-KDO2-lipid IV(A). Dodecanoyl-[acyl-carrier protein] + KDO2-lipid IVA <=> Lauroyl-KDO2-lipid IV(A) + Acyl-carrier protein (R05146, EC 2.3.1.241). Catalysed by Kdo2-lipid IVA lauroyltransferase/acyltransferase: HPSAT_01400.
10) Lauroyl-KDO2-lipid IV(A) <=> KDO2-lipid A. Reaction R05075. No gene is listed for this step.

Lysine biosynthesis, succinyl-DAP pathway, aspartate => lysine (module M00016, partly present):
1) L-Aspartate <=> 4-Phospho-L-aspartate. Reaction R00480 (HPSAT_05920), as in step 1 of module M00018.
2) 4-Phospho-L-aspartate <=> L-Aspartate 4-semialdehyde. Reaction R02291 (HPSAT_05735), as in step 2 of module M00018.
3) L-Aspartate 4-semialdehyde <=> (2S,4S)-4-Hydroxy-2,3,4,5-tetrahydrodipicolinate. L-Aspartate 4-semialdehyde + Pyruvate <=> (2S,4S)-4-Hydroxy-2,3,4,5-tetrahydrodipicolinate + H2O (R10147, EC 4.3.3.7). Catalysed by 4-hydroxy-tetrahydrodipicolinate synthase: HPSAT_02175.
4) (2S,4S)-4-Hydroxy-2,3,4,5-tetrahydrodipicolinate <=> 2,3,4,5-Tetrahydrodipicolinate. 2,3,4,5-Tetrahydrodipicolinate + NAD+ + H2O <=> (2S,4S)-4-Hydroxy-2,3,4,5-tetrahydrodipicolinate + NADH + H+ (R04198, EC 1.17.1.8). Catalysed by 4-hydroxy-tetrahydrodipicolinate reductase: HPSAT_04225. Alternatively: 2,3,4,5-Tetrahydrodipicolinate + NADP+ + H2O <=> (2S,4S)-4-Hydroxy-2,3,4,5-tetrahydrodipicolinate + NADPH + H+ (R04199, EC 1.17.1.8). Catalysed by 4-hydroxy-tetrahydrodipicolinate reductase: HPSAT_04225.
5) 2,3,4,5-Tetrahydrodipicolinate <=> N-Succinyl-2-L-amino-6-oxoheptanedioate. Succinyl-CoA + 2,3,4,5-Tetrahydrodipicolinate + H2O <=> CoA + N-Succinyl-2-L-amino-6-oxoheptanedioate (R04365, EC 2.3.1.117). Catalysed by 2,3,4,5-tetrahydropyridine-2,6-dicarboxylate N-succinyltransferase: HPSAT_03660.
6) N-Succinyl-2-L-amino-6-oxoheptanedioate <=> N-Succinyl-LL-2,6-diaminoheptanedioate. Reaction R04475. No gene is listed for this step.
7) N-Succinyl-LL-2,6-diaminoheptanedioate <=> LL-2,6-Diaminoheptanedioate. N-Succinyl-LL-2,6-diaminoheptanedioate + H2O <=> Succinate + LL-2,6-Diaminoheptanedioate (R02734, EC 3.5.1.18). Catalysed by succinyl-diaminopimelate desuccinylase: HPSAT_01050.
8) LL-2,6-Diaminoheptanedioate <=> meso-2,6-Diaminoheptanedioate (R02735, EC 5.1.1.7). Catalysed by diaminopimelate epimerase: dapF (HPSAT_03975).
9) meso-2,6-Diaminoheptanedioate <=> L-Lysine. meso-2,6-Diaminoheptanedioate <=> L-Lysine + CO2 (R00451, EC 4.1.1.20). Catalysed by diaminopimelate decarboxylase: HPSAT_01450.

Reductive citrate cycle (Arnon-Buchanan cycle) (module M00173, partly present):
1) Acetyl-CoA <=> Pyruvate. 2 Reduced ferredoxin + Acetyl-CoA + CO2 + 2 H+ <=> 2 Oxidized ferredoxin + Pyruvate + CoA (R01196, EC 1.2.7.1, 1.2.7.11). Catalysed by pyruvate ferredoxin oxidoreductase alpha subunit: porA (HPSAT_05315); pyruvate ferredoxin oxidoreductase beta subunit: HPSAT_05320; pyruvate ferredoxin oxidoreductase delta subunit: porD (HPSAT_05310); pyruvate ferredoxin oxidoreductase gamma subunit: HPSAT_05305; 2-oxoglutarate/2-oxoacid ferredoxin oxidoreductase subunit alpha: oorA; 2-oxoglutarate/2-oxoacid ferredoxin oxidoreductase subunit beta: oorB. Alternatively: Pyruvate + CoA + Oxidized flavodoxin <=> Acetyl-CoA + CO2 + Reduced flavodoxin (R10866, EC 1.2.8.1). Catalysed by pyruvate synthase (flavodoxin) subunit D: porD.
2) Pyruvate <=> Phosphoenolpyruvate. ATP + Pyruvate + H2O <=> AMP + Phosphoenolpyruvate + Orthophosphate (R00199, EC 2.7.9.2). Catalysed by pyruvate, water dikinase: HPSAT_00570.
3) Phosphoenolpyruvate <=> Oxaloacetate. Reaction R00345. No gene is listed for this step.
4) Oxaloacetate <=> (S)-Malate. Reaction R00342. No gene is listed for this step.
5) (S)-Malate <=> Fumarate. Reaction R01082 (fumC), as in step 9 of module M00009.
6) Fumarate <=> Succinate. Reaction R02164 (HPSAT_00945, frdB, HPSAT_00950), as in step 8 of module M00009.
7) Succinate <=> Succinyl-CoA. Reaction R00405. No gene is listed for this step.
8) Succinyl-CoA <=> 2-Oxoglutarate. Reaction R01197 (oorA, oorB, oorD, oorC), as in the alternative to steps 4-5 of module M00009.
9) 2-Oxoglutarate <=> Isocitrate. Reaction R00267 (HPSAT_00130), as in step 3 of module M00010.
10) Isocitrate <=> cis-Aconitate. Reaction R01900 (HPSAT_02885), as in step 2 of module M00010.
11) cis-Aconitate <=> Citrate. Reaction R01325 (HPSAT_02885), as in step 2 of module M00010.
12) Citrate <=> (3S)-Citryl-CoA. Reaction R01322. No gene is listed for this step.
13) (3S)-Citryl-CoA <=> Oxaloacetate + Acetyl-CoA. Reaction R00354. No gene is listed for this step.

Pimeloyl-ACP biosynthesis, BioC-BioH pathway, malonyl-ACP => pimeloyl-ACP (module M00572, partly present):
1) Malonyl-[acyl-carrier protein] <=> Malonyl-[acp] methyl ester. S-Adenosyl-L-methionine + Malonyl-[acyl-carrier protein] <=> S-Adenosyl-L-homocysteine + Malonyl-[acp] methyl ester (R09543, EC 2.1.1.197). Catalysed by malonyl-CoA O-methyltransferase: HPSAT_06055.
2) Malonyl-[acp] methyl ester <=> 3-Ketoglutaryl-[acp] methyl ester. Malonyl-[acp] methyl ester + Malonyl-[acyl-carrier protein] <=> 3-Ketoglutaryl-[acp] methyl ester + CO2 + Acyl-carrier protein (R10115, EC 2.3.1.179). Catalysed by 3-oxoacyl-[acyl-carrier-protein] synthase II: HPSAT_04015.
3) 3-Ketoglutaryl-[acp] methyl ester <=> 3-Hydroxyglutaryl-[acp] methyl ester. 3-Ketoglutaryl-[acp] methyl ester + NADPH + H+ <=> 3-Hydroxyglutaryl-[acp] methyl ester + NADP+ (R10116, EC 1.1.1.100). Catalysed by 3-oxoacyl-[acyl-carrier protein] reductase: fabG.
4) 3-Hydroxyglutaryl-[acp] methyl ester <=> Enoylglutaryl-[acp] methyl ester. 3-Hydroxyglutaryl-[acp] methyl ester <=> Enoylglutaryl-[acp] methyl ester + H2O (R10117, EC 4.2.1.59). Catalysed by 3-hydroxyacyl-[acyl-carrier-protein] dehydratase: fabZ.
5) Enoylglutaryl-[acp] methyl ester <=> Glutaryl-[acp] methyl ester. Enoylglutaryl-[acp] methyl ester + NADPH + H+ <=> Glutaryl-[acp] methyl ester + NADP+ (R10118, EC 1.3.1.10). Catalysed by enoyl-[acyl-carrier protein] reductase I: HPSAT_00960.
6) Glutaryl-[acp] methyl ester <=> 3-Ketopimeloyl-[acp] methyl ester. Glutaryl-[acp] methyl ester + Malonyl-[acyl-carrier protein] <=> 3-Ketopimeloyl-[acp] methyl ester + CO2 + Acyl-carrier protein (R10119, EC 2.3.1.179). Catalysed by 3-oxoacyl-[acyl-carrier-protein] synthase II: HPSAT_04015.
7) 3-Ketopimeloyl-[acp] methyl ester <=> 3-Hydroxypimeloyl-[acp] methyl ester. 3-Ketopimeloyl-[acp] methyl ester + NADPH + H+ <=> 3-Hydroxypimeloyl-[acp] methyl ester + NADP+ (R10120, EC 1.1.1.100). Catalysed by 3-oxoacyl-[acyl-carrier protein] reductase: fabG.
8) 3-Hydroxypimeloyl-[acp] methyl ester <=> Enoylpimeloyl-[acp] methyl ester. 3-Hydroxypimeloyl-[acp] methyl ester <=> Enoylpimeloyl-[acp] methyl ester + H2O (R10121, EC 4.2.1.59). Catalysed by 3-hydroxyacyl-[acyl-carrier-protein] dehydratase: fabZ.
9) Enoylpimeloyl-[acp] methyl ester <=> Pimeloyl-[acyl-carrier protein] methyl ester. Enoylpimeloyl-[acp] methyl ester + NADPH + H+ <=> Pimeloyl-[acyl-carrier protein] methyl ester + NADP+ (R10122, EC 1.3.1.10). Catalysed by enoyl-[acyl-carrier protein] reductase I: HPSAT_00960.
10) Pimeloyl-[acyl-carrier protein] methyl ester <=> Pimeloyl-[acyl-carrier protein]. Reaction R09725. No gene is listed for this step.

Riboflavin biosynthesis, plants and bacteria, GTP => riboflavin/FMN/FAD (module M00125, partly present):
1) GTP <=> 2,5-Diamino-6-(5-phospho-D-ribosylamino)pyrimidin-4(3H)-one. GTP + 4 H2O <=> Formate + 2,5-Diamino-6-(5-phospho-D-ribosylamino)pyrimidin-4(3H)-one + 2 Orthophosphate (R00425, EC 3.5.4.25). Catalysed by GTP cyclohydrolase II: ribA (HPSAT_02765); 3,4-dihydroxy 2-butanone 4-phosphate synthase / GTP cyclohydrolase II: HPSAT_02755.
2) 2,5-Diamino-6-(5-phospho-D-ribosylamino)pyrimidin-4(3H)-one <=> 5-Amino-6-(5'-phosphoribosylamino)uracil. 2,5-Diamino-6-(5-phospho-D-ribosylamino)pyrimidin-4(3H)-one + H2O <=> 5-Amino-6-(5'-phosphoribosylamino)uracil + Ammonia (R03459, EC 3.5.4.26). Catalysed by diaminohydroxyphosphoribosylaminopyrimidine deaminase / 5-amino-6-(5-phosphoribosylamino)uracil reductase: HPSAT_07260.
3) 5-Amino-6-(5'-phosphoribosylamino)uracil <=> 5-Amino-6-(5'-phospho-D-ribitylamino)uracil. 5-Amino-6-(5'-phospho-D-ribitylamino)uracil + NADP+ <=> 5-Amino-6-(5'-phosphoribosylamino)uracil + NADPH + H+ (R03458, EC 1.1.1.193). Catalysed by diaminohydroxyphosphoribosylaminopyrimidine deaminase / 5-amino-6-(5-phosphoribosylamino)uracil reductase: HPSAT_07260.
4) 5-Amino-6-(5'-phospho-D-ribitylamino)uracil <=> 5-Amino-6-(1-D-ribitylamino)uracil. Reaction R07280. No gene is listed for this step.
5) New starting compound: D-Ribulose 5-phosphate <=> L-3,4-Dihydroxybutan-2-one 4-phosphate. D-Ribulose 5-phosphate <=> L-3,4-Dihydroxybutan-2-one 4-phosphate + Formate (R07281, EC 4.1.99.12). Catalysed by 3,4-dihydroxy 2-butanone 4-phosphate synthase / GTP cyclohydrolase II: HPSAT_02755.
6) 5-Amino-6-(1-D-ribitylamino)uracil + L-3,4-Dihydroxybutan-2-one 4-phosphate <=> 6,7-Dimethyl-8-(D-ribityl)lumazine. 5-Amino-6-(1-D-ribitylamino)uracil + L-3,4-Dihydroxybutan-2-one 4-phosphate <=> 6,7-Dimethyl-8-(D-ribityl)lumazine + 2 H2O + Orthophosphate (R04457, EC 2.5.1.78). Catalysed by 6,7-dimethyl-8-ribityllumazine synthase: ribH (HPSAT_00010).
7) 6,7-Dimethyl-8-(D-ribityl)lumazine <=> Riboflavin. 2 6,7-Dimethyl-8-(D-ribityl)lumazine <=> Riboflavin + 5-Amino-6-(1-D-ribitylamino)uracil (R00066, EC 2.5.1.9). Catalysed by riboflavin synthase: HPSAT_07715.
8) Riboflavin <=> FMN. ATP + Riboflavin <=> ADP + FMN (R00549, EC 2.7.1.26). Catalysed by riboflavin kinase / FMN adenylyltransferase: HPSAT_01805.
9) FMN <=> FAD. ATP + FMN <=> Diphosphate + FAD (R00161, EC 2.7.7.2). Catalysed by riboflavin kinase / FMN adenylyltransferase: HPSAT_01805.

Glycolysis (Embden-Meyerhof pathway), glucose => pyruvate (module M00001, partly present):
1) alpha-D-Glucose <=> alpha-D-Glucose 6-phosphate. Reaction R01786 (glk), as in step 1 of module M00549.
2) alpha-D-Glucose 6-phosphate <=> D-Fructose 6-phosphate. Reaction R13199 (pgi), as in step 9 of module M00004.
3) D-Fructose 6-phosphate <=> D-Fructose 1,6-bisphosphate. Reaction R00756 or R05805. No gene is listed for this step.
4) D-Fructose 1,6-bisphosphate <=> Glycerone phosphate + D-Glyceraldehyde 3-phosphate. Reaction R01068 (HPSAT_00855), as in step 5 of module M00165.
5) Glycerone phosphate <=> D-Glyceraldehyde 3-phosphate. Reaction R01015 (tpiA), as in step 4 of module M00165.
6) D-Glyceraldehyde 3-phosphate <=> 3-Phospho-D-glyceroyl phosphate. Reaction R01061 (HPSAT_04505, HPSAT_06520), as in step 3 of module M00165.
7) 3-Phospho-D-glyceroyl phosphate <=> 3-Phospho-D-glycerate. Reaction R01512 (pgk), as in step 2 of module M00165.
8) 3-Phospho-D-glycerate <=> 2-Phospho-D-glycerate. 2-Phospho-D-glycerate <=> 3-Phospho-D-glycerate (R01518, EC 5.4.2.12). Catalysed by 2,3-bisphosphoglycerate-independent phosphoglycerate mutase: HPSAT_04785.
9) 2-Phospho-D-glycerate <=> Phosphoenolpyruvate. 2-Phospho-D-glycerate <=> Phosphoenolpyruvate + H2O (R00658, EC 4.2.1.11). Catalysed by enolase 1/2/3: eno (HPSAT_00740).
10) Phosphoenolpyruvate <=> Pyruvate. Reaction R00200. No gene is listed for this step.

C5 isoprenoid biosynthesis, non-mevalonate pathway (module M00096, partly present):
1) D-Glyceraldehyde 3-phosphate + Pyruvate <=> 1-Deoxy-D-xylulose 5-phosphate. Pyruvate + D-Glyceraldehyde 3-phosphate <=> 1-Deoxy-D-xylulose 5-phosphate + CO2 (R05636, EC 2.2.1.7). Catalysed by 1-deoxy-D-xylulose-5-phosphate synthase: HPSAT_01760.
2) 1-Deoxy-D-xylulose 5-phosphate <=> 2-C-Methyl-D-erythritol 4-phosphate. 2-C-Methyl-D-erythritol 4-phosphate + NADP+ <=> 1-Deoxy-D-xylulose 5-phosphate + NADPH + H+ (R05688, EC 1.1.1.267). Catalysed by 1-deoxy-D-xylulose-5-phosphate reductoisomerase: HPSAT_01070.
